Reactions with no subsystem in Acinetobacter baumannii TYTH 1
Subsystem of AGORA2 Acinetobacter baumannii TYTH 1, a genome-scale metabolic model of Acinetobacter baumannii TYTH 1, version 2.01. It holds 19 reactions and 8 genes.

1. ATP synthase (four protons for one ATP), periplasmatic (ATPS4pp)
   ADP [cytosol] + 4 proton [periplasm] + hydrogenphosphate [cytosol] => ATP [cytosol] + Water [cytosol] + 3 proton [cytosol]

2. cytochrome oxidase bd (ubiquinol-8: 2 protons), periplasmatic (CYTBDpp)
   2 proton [cytosol] + 0.5 O2 [cytosol] + Ubiquinol-8 [cytosol] => Water [cytosol] + 2 proton [periplasm] + Ubiquinone-8 [cytosol]

3. FMNH2-dependent monooxygenase (FDMO), EC 1.14.14.5
   Reduced FMN + Isethionic acid + O2 => FMN + glycolaldehyde + Water + proton + Sulfite  (cytosol)
   Genes: M3Q_RS01310

4. FMNH2-dependent monooxygenase (methanesulfonate) (FDMO2), EC 1.14.14.34, 1.14.14.5, 1.14.14.
   Reduced FMN + methanesulfonate + O2 => formaldehyde + FMN + Water + proton + Sulfite  (cytosol)
   Genes: M3Q_RS01310

5. FMNH2-dependent monooxygenase (ethanesulfonate) (FDMO3)
   ethanesulfonate + Reduced FMN + O2 => Acetaldehyde + FMN + Water + proton + Sulfite  (cytosol)
   Genes: M3Q_RS01310

6. FMNH2-dependent monooxygenase (butanesulfonate) (FDMO4), EC 1.14.14.5
   butanesulfonate + Reduced FMN + O2 => Butanal + FMN + Water + proton + Sulfite  (cytosol)
   Genes: M3Q_RS01310

7. FMN-dependent monooxygenase (hexanesulfonate) (FDMO5)
   Reduced FMN + hexanesulfonate + O2 => FMN + Water + proton + hexanal + Sulfite  (cytosol)
   Genes: M3Q_RS01310

8. FMNH2-dependent monooxygenase (sulfoacetate) (FDMO6)
   Reduced FMN + O2 + sulfoacetate => FMN + glyoxylate + Water + proton + Sulfite  (cytosol)
   Genes: M3Q_RS01310

9. ferredoxin oxidoreductase (FRDOr), EC 1.18.1.2
   Reduced ferredoxin + Nicotinamide adenine dinucleotide phosphate <=> Oxidized ferredoxin + proton + Nicotinamide adenine dinucleotide phosphate - reduced  (cytosol)
   Genes: M3Q_RS04970 or M3Q_RS13940

10. hydrogenase (ubiquinone-8: 2 protons), periplasmatic (HYD1pp)
   Hydrogen [cytosol] + 2 proton [cytosol] + Ubiquinone-8 [cytosol] => 2 proton [periplasm] + Ubiquinol-8 [cytosol]

11. NADH dehydrogenase (ubiquinone-8 ) (NADH5), EC 1.6.5.3
   proton + Nicotinamide adenine dinucleotide - reduced + Ubiquinone-8 => Nicotinamide adenine dinucleotide + Ubiquinol-8  (cytosol)
   Genes: M3Q_RS15110 or M3Q_RS11500

12. NADH dehydrogenase (ubiquinone-8 & 3.5 protons), periplasmatic (NADH6pp)
   4.5 proton [cytosol] + Nicotinamide adenine dinucleotide - reduced [cytosol] + Ubiquinone-8 [cytosol] => 3.5 proton [periplasm] + Nicotinamide adenine dinucleotide [cytosol] + Ubiquinol-8 [cytosol]

13. NADH dehydrogenase (demethylmenaquinone-8 & 0 protons) (NADH9), EC 1.6.5.3
   2-Demethylmenaquinone 8 + proton + Nicotinamide adenine dinucleotide - reduced => 2-Demethylmenaquinol 8 + Nicotinamide adenine dinucleotide  (cytosol)
   Genes: M3Q_RS11500 or M3Q_RS15110

14. nitrite Reductase (NADH) (NTRIR2x), EC 1.7.1.15
   5 proton + 3 Nicotinamide adenine dinucleotide - reduced + Nitrite => 2 Water + 3 Nicotinamide adenine dinucleotide + Ammonium  (cytosol)
   Genes: 1100841.3.2506_49.peg or 1100841.3.2507_49.peg or 1100841.3.2508_49.peg

15. Nitrite reductase (NADP) (NTRIR2y), EC 1.7.1.4
   5 proton + 3 Nicotinamide adenine dinucleotide phosphate - reduced + Nitrite => 2 Water + 3 Nicotinamide adenine dinucleotide phosphate + Ammonium  (cytosol)
   Genes: 1100841.3.2506_49.peg or 1100841.3.2507_49.peg or 1100841.3.2508_49.peg

16. Cytochrome oxidase, proton pump (Menaquinol), periplasmatic (CYOmqpp)
   4 proton [cytosol] + Menaquinol 8 [cytosol] + 0.5 O2 [cytosol] => Water [cytosol] + 4 proton [periplasm] + Menaquinone 8 [cytosol]

17. NADH dehydrogenase (menaquinone-8 & 0 protons) (NADH10), EC 1.6.5.3
   proton + Menaquinone 8 + Nicotinamide adenine dinucleotide - reduced => Menaquinol 8 + Nicotinamide adenine dinucleotide  (cytosol)
   Genes: M3Q_RS11500 or M3Q_RS15110

18. cytochrome oxidase bd (menaquinol-8: 2 protons), periplasmatic (CYTBD2pp)
   2 proton [cytosol] + Menaquinol 8 [cytosol] + 0.5 O2 [cytosol] => Water [cytosol] + 2 proton [periplasm] + Menaquinone 8 [cytosol]

19. bio1
   0.0030965 10-Formyltetrahydrofolate + 0.0030965 2-Demethylmenaquinone 8 + 0.0030965 5-Methyltetrahydrofolate + 0.0030965 acyl carrier protein + 0.025011 Peptidoglycan polymer (n subunits) + 0.0030965 Adenosylcobalamin + 0.42793 L-alanine + 0.0030965 S-Adenosyl-L-methionine + 0.2467 L-arginine + 0.20083 L-asparagine + 0.20083 L-aspartate + 40.1102 ATP + 0.0030965 calcium(2+) + 0.0030965 Chloride + 0.010648 cardiolipin (tetraoctadecanoyl, n-C18:0) + 0.010648 cardiolipin (14-methyl-hexadecanoyl, anteiso-C17) + 0.010648 cardiolipin (15-methyl-hexadecanoyl, iso-C17) + 0.0030965 Coenzyme A + 0.0030965 Co2+ + 0.025011 core oligosaccharide lipid A + 0.084104 CTP + 0.0030965 Cu2+ + 0.076147 L-cysteine + 0.019547 dATP + 0.012497 dCTP + 0.012497 dGTP + DNA replication + 0.02504 dTDP-L-rhamnose + 0.019547 dTTP + 0.0030965 Flavin adenine dinucleotide oxidized + 0.0030965 Fe2+ + 0.0030965 Fe3+ + 0.21909 L-glutamine + 0.21909 L-glutamate + 0.50987 Glycine + 0.0030965 Reduced glutathione + 0.13541 GTP + 35.5403 Water + 0.079264 L-histidine + 0.2418 L-isoleucine + 0.0030965 potassium + 0.02504 KDO(2)-lipid IV(A) with laurate + 0.37539 L-leucine + 0.28544 L-lysine + 0.1278 L-methionine + 0.0030965 magnesium + 0.0030965 Mn2+ + 0.0030965 Menaquinone 8 + 0.0030965 Nicotinamide adenine dinucleotide + 0.0030965 Nicotinamide adenine dinucleotide phosphate + 0.010648 phosphatidylethanolamine (dioctadecanoyl, n-C18:0) + 0.010648 Phosphatidylethanolamine (14-methyl-hexadecanoyl, anteiso-C17) + 0.010648 Phosphatidylethanolamine (15-methyl-hexadecanoyl, iso-C17) + 0.010648 Phosphatidylglycerol (dioctadecanoyl, n-C18:0) + 0.010648 Phosphatidylglycerol (14-methyl-hexadecanoyl, anteiso-C17) + 0.010648 Phosphatidylglycerol (15-methyl-hexadecanoyl, iso-C17) + 0.15452 L-phenylalanine + 0.0030965 Protoheme + 0.18435 L-proline + Protein biosynthesis + 0.0030965 Putrescine + 0.0030965 Pyridoxal 5-phosphate + 0.0030965 Ubiquinone-8 + 0.0030965 Riboflavin + RNA transcription + 0.17946 L-serine + 0.0030965 Siroheme + 0.0030965 sulfate + 0.0030965 Spermidine + 0.0030965 5,6,7,8-Tetrahydrofolate + 0.0030965 Thiamine diphosphate + 0.21107 L-threonine + 0.047202 L-tryptophan + 0.12068 L-tyrosine + 0.025011 Undecaprenyl diphosphate + 0.090832 UTP + 0.35223 L-valine + 0.0030965 Zinc => 0.025011 Peptidoglycan polymer (n-1 subunits) + 40 ADP + 0.0030965 apoprotein + Produced biomass + 0.0030965 Cobinamide + 0.0030965 5,6-Dimethylbenzimidazole + 40 proton + 39.9969 hydrogenphosphate + 0.48461 Diphosphate  (cytosol)